One subsystem of AGORA2 Bacillus cereus 03BB102, a genome-scale metabolic model of Bacillus cereus 03BB102, version 2.01: 4 reactions and 2 genes.

1. Coniferyl aldehyde:NADP oxidoreductase
   Coniferaldehyde + H2O + NADP+ <=> Ferulate + 2 H+ + NADPH  (cytosol)
   Genes: AS54_RS23555 or WP_000547862.1

2. Coniferyl aldehyde:NAD oxidoreductase
   Coniferaldehyde + H2O + NAD+ <=> Ferulate + 2 H+ + NADH  (cytosol)
   Genes: AS54_RS23555 or WP_000547862.1

3. sinapoyl aldehyde:NADP oxidoreductase
   H2O + NADP+ + Sinapaldehyde <=> 2 H+ + NADPH + Sinapate  (cytosol)
   Genes: WP_000547862.1 or AS54_RS23555

4. sinapoyl aldehyde:NAD oxidoreductase
   H2O + NAD+ + Sinapaldehyde <=> 2 H+ + NADH + Sinapate  (cytosol)
   Genes: AS54_RS23555 or WP_000547862.1

Genes: AS54_RS23555, WP_000547862.1

Subsystem: Phenylpropanoid biosynthesis